tarmodelcandida (hongzhonglu/AlphaGEM): Glycine, serine and threonine metabolism
Organism: an organism or community that the file does not name
32 reactions and 21 genes.

reaction | equation | compartment | EC | gene rule | PMID
aspartate kinase | ATP + L-aspartate => 4-phospho-L-aspartate + ADP | cytosol | 2.7.2.4 | A0A1D8PMB8 | 9315655
aspartate-semialdehyde dehydrogenase | 4-phospho-L-aspartate + H+ + NADPH => L-aspartate 4-semialdehyde + NADP(+) + phosphate | cytosol | 1.2.1.11 | Q5ALM0 | 2570346
homoserine dehydrogenase (NADH) | H+ + L-aspartate 4-semialdehyde + NADH => L-homoserine + NAD | cytosol | 1.1.1.3 | Q5AIA2 | 8500624, 11341914
homoserine kinase | ATP + L-homoserine => ADP + H+ + O-phospho-L-homoserine | cytosol | 2.7.1.39 | Q92209 | 8973190
threonine synthase | H2O + O-phospho-L-homoserine => L-threonine + phosphate | cytosol | 4.2.3.1 | A0A1D8PNG9 | 8082795
L-threonine deaminase | L-threonine => 2-oxobutanoate + ammonium | cytosol | 4.3.1.17, 4.3.1.19 | A0A1D8PGA8 | 1628804
threonine aldolase | L-threonine => acetaldehyde + L-glycine | cytosol | 4.1.2.48 | A0A1D8PSW2 | 9151955
glycine hydroxymethyltransferase | L-serine + THF <=> 5,10-methylenetetrahydrofolate + H2O + L-glycine | cytosol | 2.1.2.1 | O13426 | 8852837
homoserine dehydrogenase (NADP) | H+ + L-aspartate 4-semialdehyde + NADPH => L-homoserine + NADP(+) | cytosol | 1.1.1.3 | Q5AIA2 | 8500624
L-allo-threonine dehydrogenase | L-allothreonine + NADP(+) <=> H+ + L-2-amino-3-oxobutanoate + NADPH | cytosol | 1.1.1.381 | Q5AML3 | 12535615
glycine C-acetyltransferase | coenzyme A + L-2-amino-3-oxobutanoate => acetyl-CoA + L-glycine | cytosol | - | - | 3086094
L-2-amino-3-oxobutanoate decarboxylation (spontaneous) | H+ + L-2-amino-3-oxobutanoate => aminoacetone + carbon dioxide | cytosol | - | - | -
Aminoacetone:oxygen oxidoreductase(deaminating)(flavin-containing) | aminoacetone + H2O + oxygen => ammonium + hydrogen peroxide + methylglyoxal | cytosol | - | - | 3086094
L-serine dehydrogenase | L-serine + NADP(+) => H+ + L-alpha-formylglycine + NADPH | cytosol | 1.1.1.381 | Q5AML3 | 12535615
glycine hydroxymethyltransferase | L-serine + THF <=> 5,10-methylenetetrahydrofolate + H2O + L-glycine | mitochondrion | 2.1.2.1 | A0A1D8PRB3 | 22672422, 8852837
glycine cleavage system | L-glycine + NAD + THF => 5,10-methylenetetrahydrofolate + ammonium + carbon dioxide + NADH | mitochondrion | 1.4.4.2, 1.8.1.4, 2.1.2.10 | Q5AKX1 and A0A1D8PPW9 and Q59RQ6 and A0A1D8PE97 | -
glycine-cleavage complex (lipoamide) | H+ + L-glycine + lipoamide => carbon dioxide + S(8)-aminomethyldihydrolipoamide | mitochondrion | 1.4.4.2, 1.8.1.4, 2.1.2.10 | Q5AKX1 and A0A1D8PPW9 and Q59RQ6 and A0A1D8PE97 | -
glycine-cleavage system (lipoamide) | S(8)-aminomethyldihydrolipoamide + THF => 5,10-methylenetetrahydrofolate + ammonium + dihydrolipoamide | mitochondrion | 1.4.4.2, 1.8.1.4, 2.1.2.10 | Q5AKX1 and A0A1D8PPW9 and Q59RQ6 and A0A1D8PE97 | -
glycine-cleavage complex (lipoamide) | dihydrolipoamide + NAD => H+ + lipoamide + NADH | mitochondrion | 1.2.4.2, 1.4.4.2, 1.8.1.4, 2.1.2.10, 2.3.1.61 | (Q5AKX1 and A0A1D8PPW9 and Q59RQ6 and A0A1D8PE97) or (A0A1D8PTH3 and Q59RQ6 and A0A1D8PJ26) | -
glycine-cleavage complex (lipoylprotein) | L-glycine + lipoylprotein => carbon dioxide + S(8)-aminomethyldihydrolipoylprotein | mitochondrion | 1.4.4.2, 1.8.1.4, 2.1.2.10 | Q5AKX1 and A0A1D8PPW9 and Q59RQ6 and A0A1D8PE97 | -
glycine-cleavage complex (lipoylprotein) | H+ + S(8)-aminomethyldihydrolipoylprotein + THF => 5,10-methylenetetrahydrofolate + ammonium + dihydrolipoylprotein | mitochondrion | 1.4.4.2, 1.8.1.4, 2.1.2.10 | Q5AKX1 and A0A1D8PPW9 and Q59RQ6 and A0A1D8PE97 | -
glycine-cleavage complex (lipoylprotein) | dihydrolipoylprotein + NAD => H+ + lipoylprotein + NADH | mitochondrion | 1.4.4.2, 1.8.1.4, 2.1.2.10 | Q5AKX1 and A0A1D8PPW9 and Q59RQ6 and A0A1D8PE97 | -
L-allo-threonine aldolase | L-allothreonine => acetaldehyde + L-glycine | cytosol | 4.1.2.48 | A0A1D8PSW2 | 9151955
L-threonine deaminase | L-threonine => 2-oxobutanoate + ammonium | mitochondrion | 4.3.1.19 | Q59P56 | 3289762
phosphoglycerate dehydrogenase | 3-phosphonato-D-glycerate(3-) + NAD => 3-phospho-hydroxypyruvate + H+ + NADH | cytosol | 1.1.1.399, 1.1.1.95 | Q5A3K7 | 12525494
phosphoserine transaminase | 3-phospho-hydroxypyruvate + L-glutamate => 2-oxoglutarate + 3-phospho-serine | cytosol | 2.6.1.52 | Q59P52 | 8017107
phosphoglycerate dehydrogenase | NAD + 2-hydroxyglutarate <=> 2-oxoglutarate + H+ + NADH | cytosol | 1.1.1.95 | Q5A3K7 | -
phosphoserine phosphatase (L-serine) | 3-phospho-serine + H2O => L-serine + phosphate | cytosol | 3.1.3.3 | Q5A0H3 | 1326413
cystathionine beta-synthase | L-homocysteine + L-serine => H2O + L-cystathionine | cytosol | 4.2.1.22 | Q59T95 | 10766767
L-serine deaminase | L-serine => ammonium + pyruvate | cytosol | 4.3.1.17, 4.3.1.19 | A0A1D8PGA8 | 2194168
acid phosphatase / phosphotransferase | H2O + O-phospho-L-threonine => L-threonine + phosphate | cytosol | 3.1.3.- | - | -
D-O-Phosphoserine phosphohydrolase | H2O + O-phosphonatooxy-D-serine(2-) <=> phosphate + D-Serine | cytosol | 3.1.3.3 | - | -